# Non-homologous end-joining - Lysobacter enzymogenes C3
KEGG pathway lez03450
Organism: Lysobacter enzymogenes C3 (Prokaryotes > Bacteria > other Gammaproteobacteria > Lysobacter)
Projected from a reference pathway through KEGG orthologs, so not all of it need apply to this organism.
Class: Genetic Information Processing > Replication and repair

[Genes]
- GLE_3697: Ku protein [K10979]
- ligD (GLE_3698): DNA ligase D [K01971; EC 6.5.1.1]
